Nucleotide metabolism - Psychrobacillus sp. L4
KEGG pathway psyu01232
Organism: Psychrobacillus sp. L4
Derived from the reference map by orthology, which does not show that the pathway is active here.
Only part of this genome's gene assignments is listed here.
Class: Pathway map

Reactions:
- dTMP => dTDP. ATP + dTMP <=> ADP + dTDP (R02094, EC 2.7.4.9). Catalysed by dTMP kinase: tmk (ACEPXG_00165).
- Xanthosine 5'-phosphate => GMP. ATP + Xanthosine 5'-phosphate + Ammonia <=> AMP + Diphosphate + GMP (R01230, EC 6.3.5.2). Catalysed by GMP synthase (glutamine-hydrolysing): guaA (ACEPXG_15380).
- Xanthosine 5'-phosphate => GMP. ATP + Xanthosine 5'-phosphate + L-Glutamine + H2O <=> AMP + Diphosphate + GMP + L-Glutamate (R01231, EC 6.3.5.2). Catalysed by GMP synthase (glutamine-hydrolysing): guaA.
- Hypoxanthine => IMP. IMP + Diphosphate <=> Hypoxanthine + 5-Phospho-alpha-D-ribose 1-diphosphate (R01132, EC 2.4.2.8). Catalysed by hypoxanthine phosphoribosyltransferase: hpt (ACEPXG_00385).
- GMP => IMP. IMP + Ammonia + NADP+ <=> GMP + NADPH + H+ (R01134, EC 1.7.1.7). Catalysed by GMP reductase: guaC (ACEPXG_04525).
- Guanine => GMP. GMP + Diphosphate <=> Guanine + 5-Phospho-alpha-D-ribose 1-diphosphate (R01229, EC 2.4.2.8). Catalysed by hypoxanthine phosphoribosyltransferase: hpt.
- dUMP => dUDP. ATP + dUMP <=> ADP + dUDP (R02098, EC 2.7.4.9). Catalysed by dTMP kinase: tmk.
- Xanthine => Xanthosine 5'-phosphate. Xanthosine 5'-phosphate + Diphosphate <=> Xanthine + 5-Phospho-alpha-D-ribose 1-diphosphate (R02142, EC 2.4.2.8). Catalysed by hypoxanthine phosphoribosyltransferase: hpt.
